Aminoacyl-tRNA biosynthesis in Riesia pediculicola (strain USDA)
Subsystem of Path2Models BMID000000141603, a genome-scale metabolic model of Riesia pediculicola (strain USDA). It holds 22 reactions and 45 genes.
The model assigns no subsystems; reactions are grouped by the KEGG pathway of their KEGG reaction, so a group may be only a fragment of its pathway. Arrows are two-way because the pipeline did not curate directions.

reaction | equation | compartment | EC | gene rule | PMID
MNXR55425_i: 10-Formyltetrahydrofolate:L-methionyl-tRNA N-formyltransferase | (6S)-5,6,7,8-tetrahydrofolate + N-formylmethionyl-tRNA(fMet) <-> 10-formyltetrahydrofolate(2-) + Met-tRNA(Met) | intracellular | 2.1.2.9 | RIEPE_0423 | -
MNXR48613_i: L-Methionine:tRNAMet ligase (AMP-forming) | H(+) + diphosphate(3-) + AMP + Met-tRNA(Met) <-> ATP + L-methionine zwitterion + tRNA(Met) | intracellular | 6.1.1.10 | RIEPE_0571 or MetaCyc_GH7A_561_MONOMER | -
MNXR48752_i: L-glutamate:tRNA(Glu) ligase (AMP-forming) | ATP + L-glutamate + tRNA(Glu) <-> diphosphate(3-) + AMP + L-glutamyl-tRNA(Glu) | intracellular | 6.1.1.17, 6.1.1.24 | RIEPE_0491 or MetaCyc_GH7A_482_MONOMER | -
MNXR48610_i: L-Isoleucine:tRNA(Ile) ligase (AMP-forming) | H(+) + diphosphate(3-) + AMP + L-isoleucyl-tRNA(Ile) <-> L-isoleucine zwitterion + ATP + tRNA(Ile) | intracellular | 6.1.1.5 | RIEPE_0553 or MetaCyc_GH7A_543_MONOMER | -
MNXR48605_i: L-Asparagine:tRNA(Asn) ligase (AMP-forming) | H(+) + diphosphate(3-) + AMP + Asn-tRNA(Asn) <-> L-asparagine zwitterion + ATP + tRNA(Asn) | intracellular | 6.1.1.22 | RIEPE_0199 or MetaCyc_GH7A_193_MONOMER | -
MNXR48609_i: L-Histidine:tRNA(His) ligase (AMP-forming) | H(+) + diphosphate(3-) + AMP + L-histidyl-tRNA(His) <-> L-histidine zwitterion + ATP + tRNA(His) | intracellular | 6.1.1.21 | RIEPE_0338 or MetaCyc_GH7A_331_MONOMER | -
MNXR48614_i: L-Phenylalanine:tRNA(Ala) ligase (AMP-forming) | H(+) + diphosphate(3-) + AMP + L-phenylalanyl-tRNA(Phe) <-> ATP + tRNA(Phe) + L-phenylalanine | intracellular | 6.1.1.20 | RIEPE_0098 or RIEPE_0099 or MetaCyc_GH7A_94_MONOMER or MetaCyc_GH7A_95_MONOMER | -
MNXR48603_i: L-Arginine:tRNA(Arg) ligase (AMP-forming) | 2 H(+) + diphosphate(3-) + AMP + Arg-tRNA(Arg) <-> ATP + L-argininium(1+) + tRNA(Arg) | intracellular | 6.1.1.19 | RIEPE_0309 or MetaCyc_GH7A_302_MONOMER | -
MNXR35885_i: L-Glutamine:tRNA(Gln) ligase (AMP-forming) | H(+) + diphosphate(3-) + AMP + Gln-tRNA(Gln) <-> ATP + L-glutamine zwitterion + tRNA(Gln) | intracellular | 6.1.1.18 | RIEPE_0225 or MetaCyc_GH7A_219_MONOMER | -
MNXR55176_i: L-Cysteine:tRNA(Cys) ligase (AMP-forming) | H(+) + ATP + L-cysteine zwitterion + tRNA(Cys) <-> diphosphate(3-) + AMP + L-cysteinyl-tRNA(Cys) | intracellular | 6.1.1.16 | RIEPE_0301 or MetaCyc_GH7A_294_MONOMER | -
MNXR48608_i: glycine:tRNA(Gly) ligase (AMP-forming) | H(+) + diphosphate(3-) + AMP + glycyl-tRNA(Gly) <-> glycine + ATP + tRNA(Gly) | intracellular | 6.1.1.14 | RIEPE_0574 or RIEPE_0575 or MetaCyc_GH7A_564_MONOMER or MetaCyc_GH7A_565_MONOMER | -
MNXR55086_i: L-Aspartate:tRNA(Asp) ligase (AMP-forming) | ATP + L-aspartate(1-) + tRNA(Asp) <-> diphosphate(3-) + AMP + L-aspartyl-tRNA(Asn) | intracellular | 6.1.1.12, 6.1.1.23 | RIEPE_0312 or MetaCyc_GH7A_305_MONOMER | -
MNXR48615_i: L-Serine:tRNA(Ser) ligase (AMP-forming) | H(+) + diphosphate(3-) + AMP + L-seryl-tRNA(Ser) <-> ATP + L-serine + tRNA(Ser) | intracellular | 6.1.1.11 | RIEPE_0191 or MetaCyc_GH7A_185_MONOMER | -
MNXR60695_i: L-serine:tRNASec ligase (AMP-forming) | H(+) + ATP + L-serine + tRNA(Sec) <-> diphosphate(3-) + AMP + L-seryl-tRNA(Sec) | intracellular | 6.1.1.11 | RIEPE_0191 or MetaCyc_GH7A_185_MONOMER | -
MNXR50045_i: L-Valine:tRNAVal ligase (AMP-forming) | H(+) + diphosphate(3-) + AMP + L-valyl-tRNA(Val) <-> L-valine zwitterion + ATP + tRNA(Val) | intracellular | 6.1.1.9 | RIEPE_0265 or MetaCyc_GH7A_257_MONOMER | -
MNXR39686_i: L-Alanine:tRNA(Ala) ligase (AMP-forming) | H(+) + diphosphate(3-) + AMP + Ala-tRNA(Ala) <-> ATP + L-alanine zwitterion + tRNA(Ala) | intracellular | 6.1.1.7 | RIEPE_0060 or MetaCyc_GH7A_57_MONOMER | -
MNXR55679_i: L-Lysine:tRNALys ligase (AMP-forming) | H(+) + ATP + L-lysinium(1+) + MNXM95609 <-> diphosphate(3-) + AMP + L-lysyl-tRNA(Lys) | intracellular | 6.1.1.6 | RIEPE_0124 or MetaCyc_GH7A_118_MONOMER | -
MNXR48611_i: L-Leucine:tRNA(Leu) ligase (AMP-forming) | H(+) + diphosphate(3-) + AMP + Leu-tRNA(Leu) <-> L-leucine zwitterion + ATP + tRNA(Leu) | intracellular | 6.1.1.4 | RIEPE_0083 or MetaCyc_GH7A_79_MONOMER | -
MNXR48616_i: L-Threonine:tRNA(Thr) ligase (AMP-forming) | H(+) + diphosphate(3-) + AMP + L-threonyl-tRNA(Thr) <-> L-threonine zwitterion + ATP + tRNA(Thr) | intracellular | 6.1.1.3 | RIEPE_0095 or MetaCyc_GH7A_91_MONOMER | -
MNXR48617_i: L-Tryptophan -tRNA(Trp) ligase (AMP-forming) | H(+) + diphosphate(3-) + AMP + L-tryptophyl-tRNA(Trp) <-> ATP + tRNA(Trp) + L-tryptophan zwitterion | intracellular | 6.1.1.2 | RIEPE_0537 or MetaCyc_GH7A_527_MONOMER | -
MNXR39679_i: L-Tyrosine:tRNA(Tyr) ligase (AMP-forming) | H(+) + diphosphate(3-) + AMP + L-tyrosyl-tRNA(Tyr) <-> ATP + L-tyrosine zwitterion + tRNA(Tyr) | intracellular | 6.1.1.1 | RIEPE_0129 or MetaCyc_GH7A_123_MONOMER | -
MNXR39691_i: L-proline:tRNA(Pro) ligase (AMP-forming) | H(+) + diphosphate(3-) + AMP + L-prolyl-tRNA(Pro) <-> L-proline + ATP + tRNA(Pro) | intracellular | 6.1.1.15 | RIEPE_0347 or MetaCyc_GH7A_339_MONOMER | -